# Cardiolipin Biosynthesis CL(i-12:0/a-17:0/i-13:0/i-14:0)[rac] (SMP0546728)

Organism: Bos taurus
Category: Metabolite Pathway / Metabolic
Propagated by homology from SMP0367264

## Summary
Cardiolipin (CL) is an important component of the inner mitochondrial membrane where it constitutes about 20% of the total lipid composition. It is essential for the optimal function of numerous enzymes that are involved in mitochondrial energy metabolism (Wikipedia). Cardiolipin biosynthesis occurs mainly in the mitochondria, but there also exists an alternative synthesis route for CDP-diacylglycerol that takes place in the endoplasmic reticulum. This second route may supplement this pathway. All membrane-localized enzymes are coloured dark green in the image. First, dihydroxyacetone phosphate (or glycerone phosphate) from glycolysis is used by the cytosolic enzyme glycerol-3-phosphate dehydrogenase [NAD(+)] to synthesize sn-glycerol 3-phosphate. Second, the mitochondrial outer membrane enzyme glycerol-3-phosphate acyltransferase esterifies an acyl-group to the sn-1 position of sn-glycerol 3-phosphate to form 1-acyl-sn-glycerol 3-phosphate (lysophosphatidic acid or LPA). Third, the enzyme 1-acyl-sn-glycerol-3-phosphate acyltransferase converts LPA into phosphatidic acid (PA or 1,2-diacyl-sn-glycerol 3-phosphate) by esterifying an acyl-group to the sn-2 position of the glycerol backbone. PA is then transferred to the inner mitochondrial membrane to continue cardiolipin synthesis. Fourth, magnesium-dependent phosphatidate cytidylyltransferase catalyzes the conversion of PA into CDP-diacylglycerol. Fifth, CDP-diacylglycerol--glycerol-3-phosphate 3-phosphatidyltransferase synthesizes phosphatidylglycerophosphate (PGP). Sixth, phosphatidylglycerophosphatase and protein-tyrosine phosphatase dephosphorylates PGP to form phosphatidylglycerol (PG). Last, cardiolipin synthase catalyzes the synthesis of cardiolipin by transferring a phosphatidyl group from a second CDP-diacylglycerol to PG. It requires a divalent metal cation cofactor.

## Reactions among these elements
1. Dihydroxyacetone phosphate + NADH => Glycerol 3-phosphate + NAD; enzyme: Glycerol-3-phosphate dehydrogenase [NAD(+)], cytoplasmic (GPD1)
2. Isododecanoyl-CoA + Glycerol 3-phosphate => Coenzyme A + LysoPA(i-12:0/0:0); enzyme: Glycerol-3-phosphate acyltransferase
3. LysoPA(i-12:0/0:0) + Anteisoheptadecanoyl-CoA => PA(i-12:0/a-17:0) + Coenzyme A; enzyme: 1-Acyl-sn-glycerol-3-phosphate acyltransferase epsilon
4. Cytidine triphosphate + PA(i-12:0/a-17:0) => Pyrophosphate + CDP-DG(i-12:0/a-17:0); enzyme: Phosphatidate cytidylyltransferase 2
5. CDP-DG(i-12:0/a-17:0) + Glycerol 3-phosphate => PGP(i-12:0/a-17:0) + Cytidine monophosphate; enzyme: CDP-diacylglycerol--glycerol-3-phosphate 3-phosphatidyltransferase, mitochondrial

## Proteins
Glycerol-3-phosphate dehydrogenase [NAD(+)], cytoplasmic (GPD1, Q5EA88); Glycerol-3-phosphate dehydrogenase [NAD(+)], cytoplasmic (GPD1, Q2HJE6); Phosphatidate cytidylyltransferase 2 (CDS2, A0JNC1); CDP-diacylglycerol--glycerol-3-phosphate 3-phosphatidyltransferase, mitochondrial (PGS1, Q2KJ28); Glycerol-3-phosphate acyltransferase; 1-Acyl-sn-glycerol-3-phosphate acyltransferase epsilon; Phosphatidylglycerophosphatase and protein-tyrosine phosphatase 1; Cardiolipin synthase

## Genes in the diagram
GPAM, AGPAT4, PTPMT1, CRLS1

## Metabolites
Anteisoheptadecanoyl-CoA; CDP-DG(i-12:0/a-17:0); CDP-DG(i-13:0/i-14:0); Coenzyme A; Cytidine monophosphate; Cytidine triphosphate; Dihydroxyacetone phosphate; Glycerol 3-phosphate; Hydrogen Ion; Isododecanoyl-CoA; LysoPA(i-12:0/0:0); NAD; NADH; PA(i-12:0/a-17:0); PG(16:0/16:0); PGP(i-12:0/a-17:0); Phosphate; Pyrophosphate; Water

## References
PMID 16305752, PMID 16276094, PMID 19393038